Pathway: Shigellosis - Escherichia coli K-12 MDS42
KEGG pathway ecok05131
Organism: Escherichia coli K-12 MDS42 (Prokaryotes > Bacteria > Enterobacteria > Escherichia)
Projected from a reference pathway through KEGG orthologs, so not all of it need apply to this organism.
Class: Human Diseases > Infectious disease: bacterial

Genes
* yadN (ECMDS42_0132): predicted fimbrial-like adhesin protein [K07345]
* ycbQ (ECMDS42_0790): predicted fimbrial-like adhesin protein [K07345]
* ycbU (ECMDS42_0794): predicted fimbrial-like adhesin protein [K07345]
* yraH (ECMDS42_2609): predicted fimbrial-like adhesin protein [K07345]
